1720300.0 (lanl/friendlyNets): Citrate cycle (TCA cycle)
Organism: Mediterraneibacter massiliensis
7 reactions and 10 genes.
The model file names no subsystems; reactions are grouped by the subsystem or pathway that their identifiers have in BiGG, VMH, KEGG or MetaCyc, so a group may be only a fragment of its pathway.

1. (S)-malate hydro-lyase (fumarate-forming) (rxn00799_c0), EC 4.2.1.2
   L-Malate <=> H2O + Fumarate  (cytosol)
   Genes: WP_059066899.1 or WP_059070400.1 or WP_059070402.1 or WP_082667558.1

2. Isocitrate:NADP+ oxidoreductase (decarboxylating) (rxn01387_c0), EC 1.1.1.42
   Isocitrate + NADP <=> NADPH + H+ + Oxalosuccinate  (cytosol)
   Genes: WP_059069408.1

3. oxalosuccinate carboxy-lyase (2-oxoglutarate-forming) (rxn00199_c0), EC 1.1.1.42, 4.1.1.-
   Oxalosuccinate + H+ => 2-Oxoglutarate + CO2  (cytosol)
   Genes: WP_059069408.1

4. 2-oxoglutarate:ferredoxin oxidoreductase (decarboxylating) (rxn14048_c0), EC 1.2.7.3
   CoA + 2-Oxoglutarate + 2 Oxidizedferredoxin => CO2 + H+ + Succinyl-CoA + 2 Reducedferredoxin  (cytosol)
   Genes: WP_059068505.1 or WP_059068503.1

5. isocitrate hydro-lyase (cis-aconitate-forming) (rxn01388_c0), EC 4.2.1.3
   Isocitrate <=> cis-Aconitate + H2O  (cytosol)
   Genes: WP_059067350.1

6. citrate hydro-lyase (cis-aconitate-forming) (rxn00974_c0), EC 4.2.1.3, 4.2.1.4
   Citrate <=> H2O + cis-Aconitate  (cytosol)
   Genes: WP_059067350.1

7. acetyl-CoA:oxaloacetate C-acetyltransferase (thioester-hydrolysing) (rxn00256_c0), EC 2.3.3.1, 2.3.3.16, 2.3.3.3
   H2O + Acetyl-CoA + Oxaloacetate => CoA + H+ + Citrate  (cytosol)
   Genes: WP_059069402.1 or WP_059067286.1